Fatty acid elongation in Pseudomonas aeruginosa (strain PA7)
Subsystem of Path2Models BMID000000141162, a genome-scale metabolic model of Pseudomonas aeruginosa (strain PA7). It holds 25 reactions and 40 genes.
The model assigns no subsystems; reactions are grouped by the KEGG pathway of their KEGG reaction, so a group may be only a fragment of its pathway. Arrows are two-way because the pipeline did not curate directions.

1. butanoyl-CoA:acetyl-CoA C-butanoyltransferase (MNXR343_i), EC 2.3.1.155, 2.3.1.16, 2.3.1.9
   CoA + 3-oxohexanoyl-CoA ⇌ acetyl-CoA(4-) + butanoyl-CoA  (intracellular)
   Genes: PSPA7_1182 or PSPA7_1553 or PSPA7_2683 or PSPA7_3293 or PSPA7_3569 or PSPA7_5507 or PSPA7_1673 or PSPA7_2146

2. Hexanoyl-CoA:acetyl-CoA C-acyltransferase (MNXR344_i), EC 2.3.1.155, 2.3.1.16, 2.3.1.9
   CoA + 3-oxooctanoyl-CoA ⇌ acetyl-CoA(4-) + hexanoyl-CoA  (intracellular)
   Genes: PSPA7_1673 or PSPA7_2146

3. Octanoyl-CoA:acetyl-CoA C-acyltransferase (MNXR345_i), EC 2.3.1.155, 2.3.1.16, 2.3.1.9
   CoA + 3-oxodecanoyl-CoA ⇌ acetyl-CoA(4-) + octanoyl-CoA(4-)  (intracellular)
   Genes: PSPA7_1673 or PSPA7_2146

4. Decanoyl-CoA:acetyl-CoA C-acyltransferase (MNXR346_i), EC 2.3.1.155, 2.3.1.16, 2.3.1.9
   CoA + 3-oxolauroyl-CoA ⇌ acetyl-CoA(4-) + decanoyl-CoA  (intracellular)
   Genes: PSPA7_1673 or PSPA7_2146

5. Lauroyl-CoA:acetyl-CoA C-acyltransferase (MNXR347_i), EC 2.3.1.155, 2.3.1.16, 2.3.1.9
   CoA + 3-oxotetradecanoyl-CoA ⇌ acetyl-CoA(4-) + lauroyl-CoA(4-)  (intracellular)
   Genes: PSPA7_1673 or PSPA7_2146

6. myristoyl-CoA:acetylCoA C-myristoyltransferase (MNXR348_i), EC 2.3.1.155, 2.3.1.16, 2.3.1.9
   CoA + 3-oxopalmitoyl-CoA(4-) ⇌ acetyl-CoA(4-) + myristoyl-CoA(4-)  (intracellular)
   Genes: PSPA7_1673 or PSPA7_2146

7. trans-Tetradec-2-enoyl-CoA reductase (MNXR15513_i), EC 1.3.1.38, 1.3.1.8
   H(+) + NADPH + trans-tetradec-2-enoyl-CoA ⇌ myristoyl-CoA(4-) + NADP(+)  (intracellular)
   Genes: PSPA7_2342 or PSPA7_2686 or PSPA7_3798 or PSPA7_4192 or PSPA7_4635 or PSPA7_5007 or PSPA7_5729

8. hexadecanoyl-CoA:NADP+ trans-2-oxidoreductase (MNXR14765_i), EC 1.3.1.38, 1.3.1.8
   H(+) + (E)-hexadec-2-enoyl-CoA + NADPH ⇌ NADP(+) + palmitoyl-CoA  (intracellular)
   Genes: PSPA7_2342 or PSPA7_2686 or PSPA7_3798 or PSPA7_4192 or PSPA7_4635 or PSPA7_5007 or PSPA7_5729

9. trans-Dodec-2-enoyl-CoA reductase (MNXR15466_i), EC 1.3.1.38, 1.3.1.8
   H(+) + NADPH + trans-dodec-2-enoyl-CoA(4-) ⇌ lauroyl-CoA(4-) + NADP(+)  (intracellular)
   Genes: PSPA7_2342 or PSPA7_2686 or PSPA7_3798 or PSPA7_4192 or PSPA7_4635 or PSPA7_5007 or PSPA7_5729

10. trans-Dec-2-enoyl-CoA reductase (MNXR15771_i), EC 1.3.1.38, 1.3.1.8
   H(+) + trans-dec-2-enoyl-CoA + NADPH ⇌ decanoyl-CoA + NADP(+)  (intracellular)
   Genes: PSPA7_2342 or PSPA7_2686 or PSPA7_3798 or PSPA7_4192 or PSPA7_4635 or PSPA7_5007 or PSPA7_5729

11. trans-Oct-2-enoyl-CoA reductase (MNXR11079_i), EC 1.3.1.38, 1.3.1.8
   H(+) + NADPH + trans-oct-2-enoyl-CoA ⇌ octanoyl-CoA(4-) + NADP(+)  (intracellular)
   Genes: PSPA7_2342 or PSPA7_2686 or PSPA7_3798 or PSPA7_4192 or PSPA7_4635 or PSPA7_5007 or PSPA7_5729

12. trans-Hex-2-enoyl-CoA reductase (MNXR11078_i), EC 1.3.1.38, 1.3.1.8
   H(+) + NADPH + trans-hex-2-enoyl-CoA ⇌ NADP(+) + hexanoyl-CoA  (intracellular)
   Genes: PSPA7_2342 or PSPA7_2686 or PSPA7_3798 or PSPA7_4192 or PSPA7_4635 or PSPA7_5007 or PSPA7_5729 or PSPA7_5757

13. Palmitoyl-CoA hydrolase (MNXR1988_i), EC 3.1.2.2, 3.1.2.22
   H2O + palmitoyl-CoA ⇌ H(+) + palmitate + CoA  (intracellular)
   Genes: PSPA7_6156 or PSPA7_1166 or PSPA7_2298 or PSPA7_1824 or PSPA7_1825

14. (S)-hydroxyhexanoyl-CoA:NAD+ oxidoreductase (MNXR2901_i), EC 1.1.1.211, 1.1.1.35
   H(+) + NADH(2-) + 3-oxohexanoyl-CoA ⇌ (S)-3-hydroxyhexanoyl-CoA + NAD(+)  (intracellular)
   Genes: PSPA7_2145 or PSPA7_3568

15. (S)-Hydroxyhexanoyl-CoA hydro-lyase (MNXR1866_i), EC 4.2.1.-, 4.2.1.17, 4.2.1.74
   H2O + trans-hex-2-enoyl-CoA ⇌ (S)-3-hydroxyhexanoyl-CoA  (intracellular)
   Genes: PSPA7_1700 or PSPA7_2145 or PSPA7_3475 or PSPA7_3560 or PSPA7_3568 or PSPA7_4005

16. (S)-hydroxyoctanoyl-CoA:NAD+ oxidoreductase (MNXR2902_i), EC 1.1.1.211, 1.1.1.35
   H(+) + NADH(2-) + 3-oxooctanoyl-CoA ⇌ (S)-3-hydroxyoctanoyl-CoA + NAD(+)  (intracellular)
   Genes: PSPA7_2145 or PSPA7_3568

17. (S)-Hydroxyoctanoyl-CoA hydro-lyase (MNXR1867_i), EC 4.2.1.17, 4.2.1.74
   H2O + trans-oct-2-enoyl-CoA ⇌ (S)-3-hydroxyoctanoyl-CoA  (intracellular)
   Genes: PSPA7_1700 or PSPA7_2145 or PSPA7_3475 or PSPA7_3560 or PSPA7_3568 or PSPA7_4005

18. (S)-hydroxydecanoyl-CoA:NAD+ oxidoreductase (MNXR2903_i), EC 1.1.1.211, 1.1.1.35
   H(+) + NADH(2-) + 3-oxodecanoyl-CoA ⇌ (S)-3-hydroxydecanoyl-CoA + NAD(+)  (intracellular)
   Genes: PSPA7_2145 or PSPA7_3568

19. (S)-Hydroxydecanoyl-CoA hydro-lyase (MNXR1868_i), EC 4.2.1.17, 4.2.1.74
   H2O + trans-dec-2-enoyl-CoA ⇌ (S)-3-hydroxydecanoyl-CoA  (intracellular)
   Genes: PSPA7_1700 or PSPA7_2145 or PSPA7_3475 or PSPA7_3560 or PSPA7_3568 or PSPA7_4005 or MetaCyc_GHMY_1551_MONOMER or MetaCyc_GHMY_1700_MONOMER or MetaCyc_GHMY_2264_MONOMER or MetaCyc_GHMY_2314_MONOMER or MetaCyc_GHMY_3475_MONOMER or MetaCyc_GHMY_3560_MONOMER or MetaCyc_GHMY_3644_MONOMER or MetaCyc_GHMY_4005_MONOMER or MetaCyc_GHMY_4362_MONOMER or MetaCyc_GHMY_4774_MONOMER or MetaCyc_GHMY_4775_MONOMER or MetaCyc_GHMY_4898_MONOMER or MetaCyc_GHMY_5712_MONOMER

20. (S)-3-hydroxydodecanoyl-CoA:NAD+ oxidoreductase (MNXR2904_i), EC 1.1.1.211, 1.1.1.35
   H(+) + NADH(2-) + 3-oxolauroyl-CoA ⇌ (S)-3-hydroxylauroyl-CoA + NAD(+)  (intracellular)
   Genes: PSPA7_2145 or PSPA7_3568

21. (S)-3-Hydroxydodecanoyl-CoA hydro-lyase (MNXR1869_i), EC 4.2.1.17, 4.2.1.74
   H2O + trans-dodec-2-enoyl-CoA(4-) ⇌ (S)-3-hydroxylauroyl-CoA  (intracellular)
   Genes: PSPA7_1700 or PSPA7_2145 or PSPA7_3475 or PSPA7_3560 or PSPA7_3568 or PSPA7_4005

22. (S)-3-Hydroxytetradecanoyl-CoA:NAD+ oxidoreductase (MNXR2905_i), EC 1.1.1.211, 1.1.1.35
   H(+) + NADH(2-) + 3-oxotetradecanoyl-CoA ⇌ (S)-3-hydroxytetradecanoyl-CoA + NAD(+)  (intracellular)
   Genes: PSPA7_2145 or PSPA7_3568

23. (S)-3-Hydroxytetradecanoyl-CoA hydro-lyase (MNXR1870_i), EC 4.2.1.17, 4.2.1.74
   H2O + trans-tetradec-2-enoyl-CoA ⇌ (S)-3-hydroxytetradecanoyl-CoA  (intracellular)
   Genes: PSPA7_1700 or PSPA7_2145 or PSPA7_3475 or PSPA7_3560 or PSPA7_3568 or PSPA7_4005

24. (S)-3-Hydroxyhexadecanoyl-CoA:NAD+ oxidoreductase (MNXR2906_i), EC 1.1.1.211, 1.1.1.35
   H(+) + NADH(2-) + 3-oxopalmitoyl-CoA(4-) ⇌ NAD(+) + (S)-3-hydroxypalmitoyl-CoA  (intracellular)
   Genes: PSPA7_2145 or PSPA7_3568

25. (S)-3-Hydroxyhexadecanoyl-CoA hydro-lyase (MNXR1871_i), EC 4.2.1.17, 4.2.1.74
   H2O + (E)-hexadec-2-enoyl-CoA ⇌ (S)-3-hydroxypalmitoyl-CoA  (intracellular)
   Genes: PSPA7_1700 or PSPA7_2145 or PSPA7_3475 or PSPA7_3560 or PSPA7_3568 or PSPA7_4005